Zymomonas_mobilis_subsp._mobilis_ZM4_SEED_model (yw595/SEED): TCA Cycle
Organism: Zymomonas mobilis subsp. mobilis ZM4 = ATCC 31821
10 reactions and 8 genes.

1. (S)-Malate hydro-lyase, EC 4.2.1.2
   L-Malate <-> H2O + Fumarate  (cytosol)
   Genes: peg.119

2. Succinate:CoA ligase (ADP-forming), EC 6.2.1.5
   ATP + CoA + Succinate <-> ADP + Phosphate + Succinyl-CoA  (cytosol)
   Genes: peg.1063 and peg.318

3. Dihydrolipoamide:NAD+ oxidoreductase, EC 1.8.1.4
   NAD + Dihydrolipoamide <-> NADH + H+ + Lipoamide  (cytosol)
   Genes: peg.1008

4. Isocitrate:NADP+ oxidoreductase (decarboxylating), EC 1.1.1.42
   NADP + Isocitrate <-> NADPH + H+ + Oxalosuccinate  (cytosol)
   Genes: peg.1040

5. Oxalosuccinate:NADP+ oxidoreductase (decarboxylating), EC 1.1.1.42
   H+ + Oxalosuccinate -> CO2 + 2-Oxoglutarate  (cytosol)
   Genes: peg.1040

6. citrate hydro-lyase, EC 4.2.1.3
   Citrate <-> Isocitrate  (cytosol)
   Genes: peg.1039

7. isocitrate hydro-lyase, EC 4.2.1.3
   Isocitrate <-> H2O + cis-Aconitate  (cytosol)
   Genes: peg.1039

8. citrate hydro-lyase, EC 4.2.1.3
   Citrate <-> H2O + cis-Aconitate  (cytosol)
   Genes: peg.1039

9. Citrate oxaloacetate-lyase ((pro-3S)-CH2COO- -->acetate), EC 4.1.3.6
   Citrate <-> Acetate + Oxaloacetate  (cytosol)
   Genes: peg.983

10. Citrate oxaloacetate-lyase ((pro-3S)-CH2COO- -> acetyl-CoA), EC 2.3.3.3
   H2O + Acetyl-CoA + Oxaloacetate -> CoA + H+ + Citrate  (cytosol)
   Genes: peg.1375

Genes: peg.1040, peg.1039, peg.983, peg.119, peg.1375, peg.1063, peg.318, peg.1008